Aminobenzoate degradation in Gluconacetobacter diazotrophicus (strain ATCC 49037 / DSM 5601 / PAl5)
Subsystem of Path2Models BMID000000142599, a genome-scale metabolic model of Gluconacetobacter diazotrophicus (strain ATCC 49037 / DSM 5601 / PAl5). It holds 4 reactions and 6 genes.
The model assigns no subsystems; reactions are grouped by the KEGG pathway of their KEGG reaction, so a group may be only a fragment of its pathway. Arrows are two-way because the pipeline did not curate directions.

1. Nitrile aminohydrolase (MNXR9872_i), EC 3.5.5.1, 3.5.5.5, 3.5.5.7
   2 H2O + benzonitrile <=> NH4(+) + benzoate  (intracellular)
   Genes: GDIA_RS08960
   KEGG R05591

2. Acylamide aminohydrolase (MNXR9831_i), EC 3.5.1.13, 3.5.1.4, 3.5.5.1
   H2O + benzamide <=> NH4(+) + benzoate  (intracellular)
   Genes: GDIA_RS13830
   KEGG R05590

3. mandelate racemase (MNXR6778_i), EC 5.1.2.2
   (S)-mandelate <=> (R)-mandelate  (intracellular)
   Genes: MetaCyc_GJPS_2706_MONOMER
   KEGG R03791

4. (S)-3-Hydroxybutanoyl-CoA hydro-lyase (MNXR1863_i), EC 4.2.1.-, 4.2.1.116, 4.2.1.17, 4.2.1.55
   H2O + crotonoyl-CoA(4-) <=> (S)-3-hydroxybutanoyl-CoA(4-)  (intracellular)
   Genes: MetaCyc_GJPS_326_MONOMER or MetaCyc_GJPS_686_MONOMER or MetaCyc_GJPS_1265_MONOMER
   KEGG R03026

Genes: GDIA_RS08960, GDIA_RS13830, MetaCyc_GJPS_2706_MONOMER, MetaCyc_GJPS_326_MONOMER, MetaCyc_GJPS_686_MONOMER, MetaCyc_GJPS_1265_MONOMER